Achromobacter xylosoxidans GCF_001641525.1 (cristalzucsd/Achromobacter_xylosoxidans): Inorganic Ion Transport and Metabolism
Organism: Achromobacter xylosoxidans
58 reactions and 32 genes.
The model file names no subsystems; reactions are grouped by the subsystem or pathway that their identifiers have in BiGG, VMH, KEGG or MetaCyc, so a group may be only a fragment of its pathway.

1. Hydrogen sulfide oxidation
   2 O2 + Hydrogen sulfide => 2 H+ + Sulfate  (cytoplasm)

2. O2 transport via diffusion (periplasm)
   O2 [periplasm] <=> O2 [cytoplasm]
   Genes: none (spontaneous)

3. NO transport (diffusion)
   Nitric oxide [periplasm] <=> Nitric oxide [cytoplasm]
   Genes: none (spontaneous)

4. Nitrious oxide transport (diffusion)
   Nitrous oxide [periplasm] <=> Nitrous oxide [cytoplasm]
   Genes: none (spontaneous)

5. Ferrichrome Fe(III)-loading reaction (spontaneous)
   Ferrichrome minus Fe(III) + Iron (Fe3+) => Ferrichrome  (extracellular)
   Genes: none (spontaneous)

6. Aerobactin Fe-loading reaction (spontaneous)
   Aerobactin minus Fe3 + Iron (Fe3+) => Aerobactin  (extracellular)
   Genes: none (spontaneous)

7. Ferroxamine Fe3-loading reaction (spontaneous)
   Iron (Fe3+) + Ferroxamine minus Fe(3) => Generic ferrioxamine-Fe-III  (extracellular)
   Genes: none (spontaneous)

8. Fe(III) hydroxamate Fe-loading reaction (spontaneaous)
   Iron (Fe3+) + Fe(III)hydoxamate, unloaded => Fe(III)hydroxamate  (extracellular)
   Genes: none (spontaneous)

9. Coprogen Fe-loading reaction (spontaneaous)
   Coprogen unloaded (no Fe(III)) + Iron (Fe3+) => Coprogen  (extracellular)
   Genes: none (spontaneous)

10. Ammonia reversible transport (periplasm)
   Ammonium [periplasm] <=> Ammonium [cytoplasm]
   Genes: G_WP_063954792__46__1 [WP_063954792.1]

11. Nitrate transport in via nitrite antiport (periplasm)
   Nitrate [periplasm] + Nitrite [cytoplasm] => Nitrite [periplasm] + Nitrate [cytoplasm]
   Genes: G_WP_056318336__46__1 [WP_056318336.1] or G_WP_063951847__46__1 [WP_063951847.1]

12. SO2 transport via diffusion (periplasm)
   Sulfur dioxide [periplasm] <=> Sulfur dioxide [cytoplasm]
   Genes: none (spontaneous)

13. Sulfate transport in via proton symport (periplasm to cytoplasm)
   H+ [periplasm] + Sulfate [periplasm] => H+ [cytoplasm] + Sulfate [cytoplasm]

14. Calcium / sodium antiporter (1:1)
   Sodium [periplasm] + Calcium [cytoplasm] <=> Calcium [periplasm] + Sodium [cytoplasm]

15. Manganese transport in via permease (no H+)
   Manganese [periplasm] => Manganese [cytoplasm]
   Genes: G_WP_063956728__46__1 [WP_063956728.1]

16. Chloride transport out via proton antiport (2:1) (periplasm)
   H+ [cytoplasm] + 2 Chloride [periplasm] => H+ [periplasm] + 2 Chloride [cytoplasm]
   Genes: G_WP_063953608__46__1 [WP_063953608.1]

17. Magnesium (Mg+2) transport in/out via proton antiport (periplasm)
   2 H+ [cytoplasm] + Magnesium [periplasm] <=> 2 H+ [periplasm] + Magnesium [cytoplasm]

18. Dicitrate Fe(III) binding (spontaneous)
   2 Citrate + Iron (Fe3+) => Fe(III)dicitrate  (extracellular)
   Genes: none (spontaneous)

19. Phosphate reversible transport via symport (periplasm)
   H+ [periplasm] + Phosphate [periplasm] => H+ [cytoplasm] + Phosphate [cytoplasm]
   Genes: G_WP_063953223__46__1 [WP_063953223.1]

20. Chloride ion transport in via diffusion (periplasm)
   Chloride [periplasm] => Chloride [cytoplasm]
   Genes: G_WP_063953608__46__1 [WP_063953608.1]

21. Thiosulfate transport via ABC system (periplasm), EC 3.6.3.25
   ATP [cytoplasm] + H2O [cytoplasm] + Thiosulfate [periplasm] => H+ [cytoplasm] + ADP [cytoplasm] + Phosphate [cytoplasm] + Thiosulfate [cytoplasm]
   Genes: G_WP_063952777__46__1 [WP_063952777.1]

22. Sulfate transport via ABC system (periplasm), EC 3.6.3.25
   ATP [cytoplasm] + H2O [cytoplasm] + Sulfate [periplasm] => H+ [cytoplasm] + ADP [cytoplasm] + Phosphate [cytoplasm] + Sulfate [cytoplasm]
   Genes: G_WP_063952777__46__1 [WP_063952777.1]

23. Phosphate transport via ABC system (uptake, periplasm), EC 3.6.3.27
   ATP [cytoplasm] + H2O [cytoplasm] + Phosphate [periplasm] => H+ [cytoplasm] + ADP [cytoplasm] + 2 Phosphate [cytoplasm]
   Genes: G_WP_081259763__46__1 [WP_081259763.1] and G_WP_063953134__46__1 [WP_063953134.1] and G_WP_063953135__46__1 [WP_063953135.1] and G_WP_056326853__46__1 [WP_056326853.1]

24. Cyanide sulfurtransferase (periplasmic), EC 2.8.1.1
   Hydrogen cyanide + Thiosulfate => Thiocyanate + H+ + Sulfite  (periplasm)
   Genes: G_WP_063952820__46__1 [WP_063952820.1]

25. Mercury (Hg+2) ABC transporter (periplasm)
   Mercury charged 2 [cytoplasm] + ATP [cytoplasm] + H2O [cytoplasm] => H+ [cytoplasm] + ADP [cytoplasm] + Phosphate [cytoplasm] + Mercury charged 2 [periplasm]
   Genes: G_WP_063954892__46__1 [WP_063954892.1]

26. Copper (Cu +1) ABC transporter (periplasm), EC 3.6.3.54
   ATP [cytoplasm] + H2O [cytoplasm] + Cu+ [cytoplasm] => H+ [cytoplasm] + ADP [cytoplasm] + Phosphate [cytoplasm] + Cu+ [periplasm]
   Genes: G_WP_063954892__46__1 [WP_063954892.1]

27. Magnesium (+2) transport in via diffusion
   Magnesium [periplasm] => Magnesium [cytoplasm]
   Genes: G_WP_063954578__46__1 [WP_063954578.1]

28. Enterochelin transport (secretion periplasm)
   H+ [periplasm] + Enterochelin [periplasm] => H+ [cytoplasm] + Enterochelin [extracellular]
   Genes: G_WP_063953533__46__1 [WP_063953533.1]

29. Enterobactin Fe(III) binding (spontaneous)
   Iron (Fe3+) + Enterochelin => Fe-enterobactin  (extracellular)
   Genes: none (spontaneous)

30. Phosphate export via facillated diffusion (periplasm)
   Phosphate [cytoplasm] => Phosphate [periplasm]
   Genes: G_WP_063952816__46__1 [WP_063952816.1]

31. Fe(III)-(2,3-dihydroxybenzoylserine)3 reductase via NADPH
   NADPH + 2 2-3-dihydroxybenzoylserine trimer-Fe-III => 3 H+ + 2 Fe2+ + NADP+ + 2 2-3-dihydroxybenzoylserine trimer  (cytoplasm)
   Genes: G_WP_063954745__46__1 [WP_063954745.1]

32. Iron (Fe+2) transport out via proton antiport (periplasm)
   H+ [periplasm] + Fe2+ [cytoplasm] => Fe2+ [periplasm] + H+ [cytoplasm]
   Genes: G_WP_063955135__46__1 [WP_063955135.1]

33. Ferroxidase, EC 1.16.3.1
   4 Fe2+ + 4 H+ + O2 => 2 H2O + 4 Iron (Fe3+)  (periplasm)
   Genes: G_WP_056327755__46__1 [WP_056327755.1]

34. Iron (III) transport via ABC system (periplasm to cytoplasm), EC 3.6.3.30
   ATP [cytoplasm] + H2O [cytoplasm] + Iron (Fe3+) [periplasm] => H+ [cytoplasm] + ADP [cytoplasm] + Phosphate [cytoplasm] + Iron (Fe3+) [cytoplasm]

35. Iron (+2) transport in via permease (no H+)
   Fe2+ [periplasm] => Fe2+ [cytoplasm]
   Genes: G_WP_063956728__46__1 [WP_063956728.1]

36. Iron (II) transport in via proton symport (periplasm)
   Fe2+ [periplasm] + H+ [periplasm] => H+ [cytoplasm] + Fe2+ [cytoplasm]
   Genes: G_WP_063955462__46__1 [WP_063955462.1]

37. Fe-enterobactin reduction via nadph
   NADPH + 2 Fe-enterobactin => H+ + 2 Fe2+ + NADP+ + 2 Enterochelin  (cytoplasm)
   Genes: G_WP_063954745__46__1 [WP_063954745.1]

38. Ferric-dicitrate reductase via nadph
   2 Fe(III)dicitrate + NADPH => H+ + 2 Fe2+ + NADP+ + 4 Citrate  (cytoplasm)
   Genes: G_WP_063954745__46__1 [WP_063954745.1]

39. Aminoalkylphosphonate N-acetyltransferase
   Acetyl-CoA + Aminomethylphosphonate => 2-N-acetamidomethylphosphonate + CoA  (cytoplasm)
   Genes: G_WP_063952352__46__1 [WP_063952352.1]

40. Magnesium (Mg+2) ABC transporter (ubtake, periplasm), EC 3.6.3.2
   ATP [cytoplasm] + Magnesium [periplasm] + H2O [cytoplasm] => H+ [cytoplasm] + Magnesium [cytoplasm] + ADP [cytoplasm] + Phosphate [cytoplasm]
   Genes: G_WP_063953098__46__1 [WP_063953098.1]

41. Molybdate transport via ABC system (periplasm), EC 3.6.3.29
   ATP [cytoplasm] + Molybdate [periplasm] + H2O [cytoplasm] => H+ [cytoplasm] + ADP [cytoplasm] + Phosphate [cytoplasm] + Molybdate [cytoplasm]
   Genes: G_WP_063956353__46__1 [WP_063956353.1] and G_WP_063956357__46__1 [WP_063956357.1] and G_WP_063956366__46__1 [WP_063956366.1]

42. Tungstate transport via ABC system (periplasm), EC 3.6.3.55
   ATP [cytoplasm] + Tungstate [periplasm] + H2O [cytoplasm] => H+ [cytoplasm] + ADP [cytoplasm] + Phosphate [cytoplasm] + Tungstate [cytoplasm]
   Genes: G_WP_063956353__46__1 [WP_063956353.1] and G_WP_063956357__46__1 [WP_063956357.1] and G_WP_063956366__46__1 [WP_063956366.1]

43. Mercury (Hg+2) transport out via proton antiport (periplasm)
   H+ [periplasm] + Mercury charged 2 [cytoplasm] => H+ [cytoplasm] + Mercury charged 2 [periplasm]
   Genes: G_WP_063955135__46__1 [WP_063955135.1]

44. Arsenate reductase, EC 1.20.4.1
   2 Reduced glutathione + Arsenate => Arsenite + H2O + Oxidized glutathione  (cytoplasm)
   Genes: G_WP_063957297__46__1 [WP_063957297.1]

45. Potassium transport in via proton symport (periplasm)
   H+ [periplasm] + Potassium [periplasm] => H+ [cytoplasm] + Potassium [cytoplasm]
   Genes: G_WP_063952138__46__1 [WP_063952138.1] or G_WP_063952137__46__1 [WP_063952137.1]

46. Potassium transport out via proton antiport (periplasm)
   H+ [periplasm] + Potassium [cytoplasm] => H+ [cytoplasm] + Potassium [periplasm]
   Genes: G_WP_063954849__46__1 [WP_063954849.1]

47. Copper (Cu+2) ABC transporter (periplasm), EC 3.6.3.4
   ATP [cytoplasm] + Copper [cytoplasm] + H2O [cytoplasm] => Copper [periplasm] + H+ [cytoplasm] + ADP [cytoplasm] + Phosphate [cytoplasm]
   Genes: G_WP_063954892__46__1 [WP_063954892.1] or G_WP_081259721__46__1 [WP_081259721.1] or G_WP_063953352__46__1 [WP_063953352.1] or G_WP_063953352__46__1 [WP_063953352.1]

48. Copper transport in via permease (no H+)
   Copper [periplasm] => Copper [cytoplasm]
   Genes: G_WP_063956728__46__1 [WP_063956728.1]

49. Cadmium (Cd+2) ABC transporter (periplasm), EC 3.6.3.46, 3.6.3.3
   Cadmium [cytoplasm] + ATP [cytoplasm] + H2O [cytoplasm] => H+ [cytoplasm] + Cadmium [periplasm] + ADP [cytoplasm] + Phosphate [cytoplasm]
   Genes: G_WP_081259721__46__1 [WP_081259721.1] or G_WP_063954892__46__1 [WP_063954892.1]

50. Cadmium (+2) transport in via permease (no H+)
   Cadmium [periplasm] => Cadmium [cytoplasm]
   Genes: G_WP_063956728__46__1 [WP_063956728.1]

51. Zinc transport in via permease (no H+)
   Zinc [periplasm] => Zinc [cytoplasm]
   Genes: G_WP_063956728__46__1 [WP_063956728.1]

52. Zinc (Zn+2) ABC transporter, efflux (periplasm), EC 3.6.3.5
   Zinc [cytoplasm] + ATP [cytoplasm] + H2O [cytoplasm] => H+ [cytoplasm] + ADP [cytoplasm] + Phosphate [cytoplasm] + Zinc [periplasm]
   Genes: G_WP_063954892__46__1 [WP_063954892.1]

53. Nickel (+2) transport in via permease (no H+)
   Nickel [periplasm] => Nickel [cytoplasm]
   Genes: G_WP_063956239__46__1 [WP_063956239.1]

54. Nickle (Ni+2) transport out via proton antiport (periplasm)
   Nickel [cytoplasm] + H+ [periplasm] => H+ [cytoplasm] + Nickel [periplasm]
   Genes: G_WP_063955135__46__1 [WP_063955135.1]

55. Nickel transport via ABC system (uptake, periplasm), EC 3.6.3.24
   ATP [cytoplasm] + Nickel [periplasm] + H2O [cytoplasm] => H+ [cytoplasm] + Nickel [cytoplasm] + ADP [cytoplasm] + Phosphate [cytoplasm]
   Genes: G_WP_063953098__46__1 [WP_063953098.1]

56. Nickle (Ni+2) ABC transporter (periplasm), EC 3.6.3.24
   Nickel [cytoplasm] + ATP [cytoplasm] + H2O [cytoplasm] => H+ [cytoplasm] + ADP [cytoplasm] + Phosphate [cytoplasm] + Nickel [periplasm]
   Genes: G_WP_063954892__46__1 [WP_063954892.1]

57. Cobalt transport in via permease (no H+)
   Co2+ [periplasm] => Co2+ [cytoplasm]
   Genes: G_WP_063956239__46__1 [WP_063956239.1]

58. Cobalt (Co+2) ABC transporter (periplasm)
   ATP [cytoplasm] + Co2+ [cytoplasm] + H2O [cytoplasm] => H+ [cytoplasm] + ADP [cytoplasm] + Phosphate [cytoplasm] + Co2+ [periplasm]
   Genes: G_WP_063954892__46__1 [WP_063954892.1]